Nitrotoluene degradation in Mycobacterium gilvum (strain PYR-GCK)
Subsystem of Path2Models BMID000000141073, a genome-scale metabolic model of Mycobacterium gilvum (strain PYR-GCK). It holds 2 reactions and 4 genes.
The model assigns no subsystems; reactions are grouped by the KEGG pathway of their KEGG reaction, so a group may be only a fragment of its pathway. Arrows are two-way because the pipeline did not curate directions.

1. acetyl-CoA:2,4-diamino-6-nitrotoluene N-acetyltransferase (MNXR17780_i), EC 2.3.1.5
   acetyl-CoA(4-) + 2,4-Diamino-6-nitrotoluene ⇌ 4-Acetamido-2-amino-6-nitrotoluene + CoA  (intracellular)
   Genes: Mflv_0433

2. R08034 (MNXR17778_i), EC 1.12.7.2, 1.12.99.6, 1.2.7.1, 1.2.7.4, 1.2.99.2, 2.1.1.245
   2,4-Diamino-6-nitrotoluene ⇌ 2,4-Diamino-6-hydroxylaminotoluene  (intracellular)
   Genes: Mflv_1570 or Mflv_1571 or Mflv_1573